# Riboflavin metabolism - Lactococcus lactis subsp. cremoris MG1363
KEGG pathway llm00740
Organism: Lactococcus lactis subsp. cremoris MG1363 (Prokaryotes > Bacteria > Bacilli > Lactococcus)
Derived from the reference map by orthology, which does not show that the pathway is active here.
Class: Metabolism > Metabolism of cofactors and vitamins

[Riboflavin biosynthesis, plants and bacteria, GTP => riboflavin/FMN/FAD (module M00125, complete in this genome)]
(1) GTP => 2,5-Diamino-6-(5-phospho-D-ribosylamino)pyrimidin-4(3H)-one. GTP + 4 H2O <=> Formate + 2,5-Diamino-6-(5-phospho-D-ribosylamino)pyrimidin-4(3H)-one + 2 Orthophosphate (R00425, EC 3.5.4.25). Catalysed by 3,4-dihydroxy 2-butanone 4-phosphate synthase / GTP cyclohydrolase II: ribA (llmg_1530).
(2) 2,5-Diamino-6-(5-phospho-D-ribosylamino)pyrimidin-4(3H)-one => 5-Amino-6-(5'-phosphoribosylamino)uracil. 2,5-Diamino-6-(5-phospho-D-ribosylamino)pyrimidin-4(3H)-one + H2O <=> 5-Amino-6-(5'-phosphoribosylamino)uracil + Ammonia (R03459, EC 3.5.4.26). Catalysed by diaminohydroxyphosphoribosylaminopyrimidine deaminase / 5-amino-6-(5-phosphoribosylamino)uracil reductase: ribD (llmg_1532).
(3) 5-Amino-6-(5'-phosphoribosylamino)uracil => 5-Amino-6-(5'-phospho-D-ribitylamino)uracil. 5-Amino-6-(5'-phospho-D-ribitylamino)uracil + NADP+ <=> 5-Amino-6-(5'-phosphoribosylamino)uracil + NADPH + H+ (R03458, EC 1.1.1.193). Catalysed by diaminohydroxyphosphoribosylaminopyrimidine deaminase / 5-amino-6-(5-phosphoribosylamino)uracil reductase: ribD.
(4) 5-Amino-6-(5'-phospho-D-ribitylamino)uracil => 5-Amino-6-(1-D-ribitylamino)uracil. 5-Amino-6-(5'-phospho-D-ribitylamino)uracil + H2O <=> 5-Amino-6-(1-D-ribitylamino)uracil + Orthophosphate (R07280, EC 3.1.3.104). Catalysed by 5-amino-6-(5-phospho-D-ribitylamino)uracil phosphatase: llmg_1914.
(5) New starting compound: D-Ribulose 5-phosphate => L-3,4-Dihydroxybutan-2-one 4-phosphate. D-Ribulose 5-phosphate <=> L-3,4-Dihydroxybutan-2-one 4-phosphate + Formate (R07281, EC 4.1.99.12). Catalysed by 3,4-dihydroxy 2-butanone 4-phosphate synthase / GTP cyclohydrolase II: ribA.
(6) 5-Amino-6-(1-D-ribitylamino)uracil + L-3,4-Dihydroxybutan-2-one 4-phosphate => 6,7-Dimethyl-8-(D-ribityl)lumazine. 5-Amino-6-(1-D-ribitylamino)uracil + L-3,4-Dihydroxybutan-2-one 4-phosphate <=> 6,7-Dimethyl-8-(D-ribityl)lumazine + 2 H2O + Orthophosphate (R04457, EC 2.5.1.78). Catalysed by 6,7-dimethyl-8-ribityllumazine synthase: llmg_1529.
(7) 6,7-Dimethyl-8-(D-ribityl)lumazine => Riboflavin. 2 6,7-Dimethyl-8-(D-ribityl)lumazine <=> Riboflavin + 5-Amino-6-(1-D-ribitylamino)uracil (R00066, EC 2.5.1.9). Catalysed by riboflavin synthase: ribB (llmg_1531).
(8) Riboflavin => FMN. ATP + Riboflavin <=> ADP + FMN (R00549, EC 2.7.1.26). Catalysed by riboflavin kinase / FMN adenylyltransferase: ribC (llmg_1430).
(9) FMN => FAD. ATP + FMN <=> Diphosphate + FAD (R00161, EC 2.7.7.2). Catalysed by riboflavin kinase / FMN adenylyltransferase: ribC.

[Further reactions]
* FMN => Reduced FMN. Reduced FMN + NADP+ <=> FMN + NADPH + H+ (R05706, EC 1.5.1.38). Catalysed by FMN reductase (NADPH): llmg_0559.
* Dimethylallyl diphosphate => Dimethylallyl phosphate. Dimethylallyl diphosphate + H2O <=> Dimethylallyl phosphate + Orthophosphate (R12896, EC 3.6.1.-). Catalysed by ADP-ribose diphosphatase: llmg_2075.
* Prenol => Dimethylallyl phosphate. Prenol + ATP <=> Dimethylallyl phosphate + ADP (R12897, EC 2.7.1.-). Catalysed by hydroxyethylthiazole kinase: thiM (llmg_1216).

[Modules complete in this genome]
* Riboflavin biosynthesis, plants and bacteria, GTP => riboflavin/FMN/FAD (M00125)
